525283.9 (emmamglass/PATHGENN): Methane metabolism
Organism: Fusobacterium nucleatum subsp. nucleatum ATCC 23726
6 reactions and 7 genes.
The model file names no subsystems; reactions are grouped by the subsystem or pathway that their identifiers have in BiGG, VMH, KEGG or MetaCyc, so a group may be only a fragment of its pathway.
The model names genes by KEGG entries, such as fnc:HMPREF0946_01282. These are probably homologs, not this organism's own genes.

1. 5,10-methylenetetrahydromethanopterin:glycine hydroxymethyltransferase, EC 2.1.2.-, 2.1.2.1
   H4MPT + L-Serine <-> 5,10-Methylenetetrahydromethanopterin + H2O + Glycine  (cytosol)
   Genes: fnc:HMPREF0946_01282

2. rxn07849, EC 1.2.99.5
   Formylmethanofuran + H2O <-> Methanofuran + Formate  (cytosol)
   Genes: dth:DICTH_1969

3. Formate dehydrogenase (NADP+), EC 1.17.1.10, 1.2.1.43
   NADP + Formate -> NADPH + CO2  (cytosol)
   Genes: dax:FDQ92_14660

4. Fructose-Bisphosphate Aldolase, Putative, EC 4.1.2.13
   Glycerone-phosphate + Glyceraldehyde3-phosphate <-> D-fructose-1,6-bisphosphate  (cytosol)
   Genes: fnu:FN0322

5. Fructose-1,6-Bisphosphatase, Putative / D-Fructose-1,6-Bisphosphate 1-Phosphohydrolase, Putative / Fbpase, Putative, EC 3.1.3.11
   D-fructose-1,6-bisphosphate + H2O <-> Phosphate + D-fructose-6-phosphate  (cytosol)
   Genes: fnu:FN1159 or fnu:FN0798

6. Phosphofructokinase, EC 2.7.1.11
   ATP + D-fructose-6-phosphate <-> ADP + H+ + D-fructose-1,6-bisphosphate  (cytosol)
   Genes: fnu:FN0410